Streptomycin biosynthesis in Ligilactobacillus salivarius
Subsystem of Lactobacillus salivarius strain KLF003 (Tjmoutinho/Lactobacillus), a genome-scale metabolic model of Ligilactobacillus salivarius. It holds 7 reactions and 8 genes.
The model file names no subsystems; reactions are grouped by the subsystem or pathway that their identifiers have in BiGG, VMH, KEGG or MetaCyc, so a group may be only a fragment of its pathway.

1. dTTP:alpha-D-glucose-1-phosphate thymidylyltransferase, EC 2.7.7.24
   Glucose-1-phosphate + TTP <-> PPi + dTDPglucose  (cytosol)
   Genes: 1624__SBML_DOTXSBML_DOT__peg_._610

2. dTDPglucose 4,6-hydro-lyase, EC 4.2.1.46
   dTDPglucose -> H2O + dTDP-4-oxo-6-deoxy-D-glucose  (cytosol)
   Genes: 1624__SBML_DOTXSBML_DOT__peg_._612

3. dTDP-4-dehydro-6-deoxy-D-glucose 3,5-epimerase, EC 5.1.3.13
   dTDP-4-oxo-6-deoxy-D-glucose <-> dTDP-4-oxo-L-rhamnose  (cytosol)
   Genes: 1624__SBML_DOTXSBML_DOT__peg_._611

4. dTDP-6-deoxy-L-mannose:NADP+ 4-oxidoreductase, EC 1.1.1.133
   NADP + dTDP-rhamnose <-> NADPH + H+ + dTDP-4-oxo-L-rhamnose  (cytosol)
   Genes: 1624__SBML_DOTXSBML_DOT__peg_._613 or 1624__SBML_DOTXSBML_DOT__peg_._613

5. 1D-myo-Inositol 3-phosphate phosphohydrolase, EC 3.1.3.25
   H2O + Inositol 3-phosphate -> Phosphate + L-Inositol  (cytosol)
   Genes: 1624__SBML_DOTXSBML_DOT__peg_._1764

6. ATP:streptomycin 6-phosphotransferase, EC 2.7.1.72
   ATP + Streptomycin <-> ADP + Streptomycin 6-phosphate  (cytosol)
   Genes: 1624__SBML_DOTXSBML_DOT__peg_._1846 or 1624__SBML_DOTXSBML_DOT__peg_._534

7. ATP:D-glucose 6-phosphotransferase, EC 2.7.1.1, 2.7.1.2
   ATP + D-Glucose <-> ADP + H+ + D-glucose-6-phosphate  (cytosol)
   Genes: 1624__SBML_DOTXSBML_DOT__peg_._1738

Genes: 1624__SBML_DOTXSBML_DOT__peg_._611, 1624__SBML_DOTXSBML_DOT__peg_._612, 1624__SBML_DOTXSBML_DOT__peg_._610, 1624__SBML_DOTXSBML_DOT__peg_._1764, 1624__SBML_DOTXSBML_DOT__peg_._1846, 1624__SBML_DOTXSBML_DOT__peg_._534, 1624__SBML_DOTXSBML_DOT__peg_._1738, 1624__SBML_DOTXSBML_DOT__peg_._613